Pathway: Pentose and glucuronate interconversions - Agarivorans sp. B2Z047
KEGG pathway agq00040
Organism: Agarivorans sp. B2Z047 (Prokaryotes > Bacteria > other Gammaproteobacteria > Agarivorans)
Projected from a reference pathway through KEGG orthologs, so not all of it need apply to this organism.
Class: Metabolism > Carbohydrate metabolism

[Reactions]
* UDP-glucose <=> UDP-glucuronate. UDP-glucose + H2O + 2 NAD+ <=> UDP-glucuronate + 2 NADH + 2 H+ (R00286, EC 1.1.1.22). Catalysed by UDPglucose 6-dehydrogenase: LQZ07_16060.
* D-Xylulose <=> D-Xylulose 5-phosphate. ATP + D-Xylulose <=> ADP + D-Xylulose 5-phosphate (R01639, EC 2.7.1.17). Catalysed by xylulokinase: xylB (LQZ07_02520).
* D-Glucose 1-phosphate => UDP-glucose. UTP + D-Glucose 1-phosphate <=> Diphosphate + UDP-glucose (R00289, EC 2.7.7.9). Catalysed by UTP--glucose-1-phosphate uridylyltransferase: galU (LQZ07_09970), galU (LQZ07_16690).
* D-Xylose <=> D-Xylulose (R01432, EC 5.3.1.5). Catalysed by xylose isomerase: xylA (LQZ07_02495).
* 4-Deoxy-L-threo-hex-4-enopyranuronate <=> 5-Dehydro-4-deoxy-D-glucuronate (R13196, EC 4.2.99.25). Catalysed by unsaturated pyranuronate lyase: LQZ07_11300.
* D-Ribulose 5-phosphate <=> D-Xylulose 5-phosphate (R01529, EC 5.1.3.1). Catalysed by ribulose-phosphate 3-epimerase: rpe (LQZ07_03960).
